A KEGG organism pathway
Organism: Streptomyces sp. Go-475 (Prokaryotes > Bacteria > Actinomycetota > Streptomyces)
The steps and any description are KEGG's general ones. This genome's genes are matched to them by orthology.
Only part of this genome's gene assignments is listed here.

Reactions:
  UDP-N-acetyl-alpha-D-glucosamine => UDP-N-acetyl-3-(1-carboxyvinyl)-D-glucosamine. Phosphoenolpyruvate + UDP-N-acetyl-alpha-D-glucosamine <=> UDP-N-acetyl-3-(1-carboxyvinyl)-D-glucosamine + Orthophosphate (R00660, EC 2.5.1.7). Catalysed by UDP-N-acetylglucosamine 1-carboxyvinyltransferase: murAA1 (C1703_14845), murAA2 (C1703_30145).
  UDP-N-acetylmuramoyl-L-alanyl-gamma-D-glutamyl-L-lysine + D-Alanyl-D-alanine => UDPMurNAc(oyl-L-Ala-D-gamma-Glu-L-Lys-D-Ala-D-Ala). ATP + UDP-N-acetylmuramoyl-L-alanyl-gamma-D-glutamyl-L-lysine + D-Alanyl-D-alanine <=> ADP + Orthophosphate + UDPMurNAc(oyl-L-Ala-D-gamma-Glu-L-Lys-D-Ala-D-Ala) (R04573, EC 6.3.2.10). Catalysed by UDP-N-acetylmuramoyl-tripeptide--D-alanyl-D-alanine ligase: murF (C1703_09745).
  Undecaprenyl-diphospho-N-acetylmuramoyl-(N-acetylglucosamine)-L-alanyl-gamma-D-glutamyl-L-lysyl-D-alanyl-D-alanine => Undecaprenyl-diphospho-N-acetylmuramoyl-(N-acetylglucosamine)-L-alanyl-D-isoglutaminyl-L-lysyl-D-alanyl-D-alanine. ATP + Undecaprenyl-diphospho-N-acetylmuramoyl-(N-acetylglucosamine)-L-alanyl-gamma-D-glutamyl-L-lysyl-D-alanyl-D-alanine + Ammonia <=> ADP + Orthophosphate + Undecaprenyl-diphospho-N-acetylmuramoyl-(N-acetylglucosamine)-L-alanyl-D-isoglutaminyl-L-lysyl-D-alanyl-D-alanine (R05030, EC 6.3.5.13). Catalysed by lipid II isoglutaminyl synthase (glutamine-hydrolysing): cobB2 (C1703_04585).
  UDP-N-acetylmuramoyl-L-alanyl-gamma-D-glutamyl-meso-2,6-diaminopimelate + D-Alanyl-D-alanine => UDP-N-acetylmuramoyl-L-alanyl-D-glutamyl-6-carboxy-L-lysyl-D-alanyl-D-alanine. ATP + UDP-N-acetylmuramoyl-L-alanyl-gamma-D-glutamyl-meso-2,6-diaminopimelate + D-Alanyl-D-alanine <=> ADP + Orthophosphate + UDP-N-acetylmuramoyl-L-alanyl-D-glutamyl-6-carboxy-L-lysyl-D-alanyl-D-alanine (R04617, EC 6.3.2.10). Catalysed by UDP-N-acetylmuramoyl-tripeptide--D-alanyl-D-alanine ligase: murF.
  D-Alanine <=> D-Alanyl-D-alanine. ATP + 2 D-Alanine <=> ADP + Orthophosphate + D-Alanyl-D-alanine (R01150, EC 6.3.2.4). Catalysed by D-alanine-D-alanine ligase: ddl (C1703_28205).
  di-trans,poly-cis-Undecaprenyl diphosphate => di-trans,poly-cis-Undecaprenyl phosphate. di-trans,poly-cis-Undecaprenyl diphosphate + H2O <=> di-trans,poly-cis-Undecaprenyl phosphate + Orthophosphate (R05627, EC 3.6.1.27). Catalysed by undecaprenyl-diphosphatase: uppP1 (C1703_02035), uppP2 (C1703_05175).

Other genes on the map:
  pbpB (C1703_09755): cell division protein FtsI (penicillin-binding protein 3) [K03587; EC 3.4.16.4]
  ftsW1 (C1703_09730): Lipid II flippase FtsW [K03588; EC 2.4.99.28]
  pbp (C1703_12750): penicillin-binding protein 2 [K05515; EC 3.4.16.4]
  ftsW2 (C1703_12745): peptidoglycan glycosyltransferase [K05837; EC 2.4.99.28]

Name of this pathway: Peptidoglycan biosynthesis - Streptomyces sp. Go-475
KEGG pathway stpg00550
Class: Metabolism > Glycan biosynthesis and metabolism

Peptidoglycan is a macromolecule made of long aminosugar strands cross-linked by short peptides. It forms the cell wall in bacteria surrounding the cytoplasmic membrane. The glycan strands are typically comprised of repeating N-acetylglucosamine (GlcNAc) and N-acetylmuramic acid (MurNAc) disaccharides. Each MurNAc is linked to a peptide of three to five amino acid residues. Disaccharide subunits are first assembled on the cytoplasmic side of the bacterial membrane on a polyisoprenoid anchor (lipid I and II). Polymerization of disaccharide subunits by transglycosylases and cross-linking of glycan strands by transpeptidases occur on the other side of the membrane. Bacterial cell wall biosynthesis inhibitors form a major class of antibiotics.
